# Insect hormone biosynthesis - Pteropus vampyrus (Indian flying fox)
KEGG pathway pgig00981
Organism: Pteropus vampyrus (Indian flying fox) (Eukaryotes > Animals > Mammals > Chiroptera)
Projected from a reference pathway through KEGG orthologs, so not all of it need apply to this organism.
Class: Metabolism > Metabolism of terpenoids and polyketides

Reactions:
  2-trans,6-trans-Farnesal => Farnesoic acid. 2-trans,6-trans-Farnesal + NAD+ + H2O <=> Farnesoic acid + NADH + H+ (R08146, EC 1.2.1.3). Catalysed by aldehyde dehydrogenase (NAD+): ALDH3A2 (120589829), ALDH1B1 (120597633), ALDH16A1 (120615552), ALDH2 (120616102).
